Reactions with no subsystem in Candidatus Gastranaerophilus phascolarctosicola (metagenomic species pangenome msp_0882c) (part 1 of 2)
Subsystem of Gut microbiome atlas model msp_0882c, a genome-scale metabolic model of Candidatus Gastranaerophilus phascolarctosicola (metagenomic species pangenome msp_0882c). It holds 317 reactions.

1. CoA:NAD+ oxidoreductase, EC 1.8.1.14
   NADH + H+ + CoA-disulfide => NAD + 2 CoA  (cytosol)

2. Triphosphate phosphohydrolase, EC 3.6.1.25, 3.6.1.1
   Phosphate + PPi => H2O + Triphosphate  (cytosol)

3. adenylate kinase (Inorganic triphosphate), EC 2.7.4.3
   AMP + H+ + Triphosphate <=> ADP + PPi  (cytosol)

4. Adenosine 3',5'-bisphosphate 3'(2')-phosphohydrolase, EC 3.1.3.7
   H2O + Adenosine 3-5-bisphosphate => Phosphate + AMP + H+  (cytosol)

5. Acetamide amidohydrolase, EC 3.5.1.4
   H2O + Acetamide => NH3 + Acetate  (cytosol)

6. Acyl-CoA:acetate CoA-transferase, EC 2.8.3.8
   Acetate + Acyl-CoA <=> Acetyl-CoA + Alkanate  (cytosol)

7. Acetyl-CoA:maltose O-acetyltransferase, EC 2.3.1.79
   Acetyl-CoA + Maltose => CoA + Acetyl-maltose  (cytosol)

8. Acyl-CoA:beta-D-galactoside 6-acetyltransferase, EC 2.3.1.18
   Acetyl-CoA + beta-D-Galactoside => CoA + 6-Acetyl-beta-D-galactoside  (cytosol)

9. Acetyl-CoA:carbon-dioxide ligase (ADP-forming), EC 6.4.1.2
   Acetyl-CoA + Carboxybiotin-carboxyl-carrier protein => Malonyl-CoA + Holo-[carboxylase]  (cytosol)

10. Biomass_Bacteria
   54.613 H2O + 59.98 ATP + 0.001787 NAD + 4.5e-05 NADH + 0.000335 NADPH + 0.000112 NADP + 0.000168 CoA + 0.01128 NH3 + 0.000223 FAD + 0.000223 Pyridoxal phosphate + 0.000223 S-Adenosyl-L-methionine + 0.000279 Acetyl-CoA + 0.2557 L-Glutamate + 0.000223 Heme + 0.003008 Mn2+ + 0.5953 Glycine + 0.003008 Zn2+ + 0.4991 L-Alanine + 0.2091 GTP + 0.3334 L-Lysine + 0.2342 L-Aspartate + 0.000223 GSH + 0.00376 Sulfate + 0.2874 L-Arginine + 0.1298 CTP + 0.2557 L-Glutamine + 0.2097 L-Serine + 0.000223 TPP + 0.003008 Cu2+ + 0.1493 L-Methionine + 0.1401 UTP + 0.004512 Ca2+ + 0.05523 L-Tryptophan + 0.18 L-Phenylalanine + 0.134 L-Tyrosine + 3.1e-05 Malonyl-CoA + 9.8e-05 Succinyl-CoA + 0.08899 L-Cysteine + 0.000223 Tetrahydrofolate + 0.004512 Cl- + 0.4378 L-Leucine + 0.02481 dATP + 0.03327 Putrescine + 0.0921 L-Histidine + 0.000223 5-10-Methylenetetrahydrofolate + 0.2148 L-Proline + 0.2342 L-Asparagine + 0.003008 Co2+ + 0.4119 L-Valine + 0.2465 L-Threonine + 0.000223 10-Formyltetrahydrofolate + 0.000223 Chorismate + 0.000223 Riboflavin + 0.02561 dGTP + 0.007519 Mg + 0.006744 Spermidine + 0.2823 L-Isoleucine + 0.000223 5-Methyltetrahydrofolate + 0.02561 dCTP + 0.02481 TTP + 0.000223 Siroheme + 5.5e-05 Bactoprenyl diphosphate + 0.006767 Fe2+ + 0.006767 fe3 + 0.001345 two linked disacharide tripeptide murein units (uncrosslinked, middle of chain) + 0.000605 two disacharide linked murein units, tripeptide crosslinked tetrapeptide (A2pm->D-ala) (middle of chain) + 0.005381 two linked disacharide tetrapeptide murein units (uncrosslinked, middle of chain) + 0.005448 two disacharide linked murein units, tetrapeptide corsslinked tetrapeptide (A2pm->D-ala) (middle of chain) + 0.000673 three disacharide linked murein units (tetrapeptide crosslinked tetrapeptide (A2pm->D-ala) & tetrapeptide corsslinked tetrapeptide (A2pm->D-ala)) (middle of chain) => 59.81 ADP + 58.8062 Phosphate + 0.7498 PPi + 59.81 H+ + Biomass  (cytosol)

11. biotin-carboxyl-carrier-protein:carbon-dioxide ligase (ADP-forming), EC 6.3.4.14
   ATP + H2CO3 + Holo-[carboxylase] <=> ADP + Phosphate + H+ + Carboxybiotin-carboxyl-carrier protein  (cytosol)

12. D-glucose O-acetyltransferase, EC 2.3.1.79
   Acetyl-CoA + D-Glucose => CoA + 6-Acetyl-D-glucose  (cytosol)

13. Acetyl-CoA:hexanoate-CoA transferase, EC 2.8.3.8
   Acetyl-CoA + Hexanoate <=> Acetate + Hexanoyl-CoA  (cytosol)

14. rxn11162
   O-Acetyl-L-serine + Homocysteine <=> Acetate + Cystathionine  (cytosol)

15. Enoyl-CoA hydratase/aldolase
   H2O + 4-Coumaroyl-CoA <=> Acetyl-CoA + p-Hydroxybenzaldehyde  (cytosol)

16. 4-hydroxybenzoyl-CoA formation
   H2O + NAD + CoA + 4-Coumaroyl-CoA <=> NADH + Acetyl-CoA + H+ + 4-hydroxybenoyl-CoA  (cytosol)

17. 4-hydroxybenzoate formation
   H2O + 4-hydroxybenoyl-CoA <=> CoA + H+ + 4-Hydroxybenzoate  (cytosol)

18. 4-hydroxy-benzyl-alcohol dehydrogenase
   NAD + 4-Hydroxy-benzylalcohol <=> NADH + H+ + p-Hydroxybenzaldehyde  (cytosol)

19. D-Glucose-6-phosphate ketol-isomerase, EC 5.3.1.9
   D-glucose-6-phosphate <=> D-fructose-6-phosphate  (cytosol)

20. Pyrophosphate:D-fructose-6-phosphate 1-phosphotransferase, EC 2.7.1.90
   PPi + D-fructose-6-phosphate => Phosphate + H+ + D-fructose-1,6-bisphosphate  (cytosol)

21. D-Mannose-6-phosphate ketol-isomerase, EC 5.3.1.8
   D-mannose-6-phosphate <=> D-fructose-6-phosphate  (cytosol)

22. Glucosamine-6-phosphate deaminase
   H2O + D-Glucosamine1-phosphate <=> NH3 + D-fructose-6-phosphate  (cytosol)

23. Dethiobiotin:sulfur sulfurtransferase, EC 2.8.1.6
   2 S + Dethiobiotin => BIOT + H2S  (cytosol)

24. protein N6-(octanoyl)lysine:sulfur sulfurtransferase, EC 2.8.1.8
   2 S-Adenosyl-L-methionine + 2 H2S + Protein N6-(octanoyl)lysine => 2 L-Methionine + 2 5'-Deoxyadenosine + Protein N6-(lipoyl)lysine  (cytosol)

25. Formate acetyltransferase-glycine, EC 1.97.1.4
   S-Adenosyl-L-methionine + Dihydroflavodoxin + [Formate C-acetyltransferase]-glycine <=> L-Methionine + 5'-Deoxyadenosine + Flavodoxin semiquinone + [Formate C-acetyltransferase]-glycin-2-yl radical  (cytosol)

26. Aminotransferase
   L-Methionine + 3MOP <=> L-Isoleucine + 4-methylthio 2-oxobutyrate  (cytosol)

27. S-(5-deoxy-D-ribos-5-yl)-L-homocysteine homocysteine-lyase, EC 4.4.1.21
   H2O + S-Ribosylhomocysteine => D-Ribose + Homocysteine  (cytosol)

28. Lactose 6-phosphate galactohydrolase, EC 3.2.1.23
   H2O + Lactose-6-phosphate => Phosphate + H+ + LACT  (cytosol)

29. Lactose galactohydrolase, EC 3.2.1.108, 3.2.1.23
   H2O + LACT => D-Glucose + Galactose  (cytosol)

30. Amylomaltase (maltohexaose), EC 2.4.1.25
   Maltose + Maltohexaose <=> D-Glucose + Maltoheptaose  (cytosol)

31. Glucokinase, EC 2.7.1.2
   ATP + D-Glucose => ADP + beta-D-Glucose 6-phosphate  (cytosol)

32. aldose-1-epimerase, EC 5.1.3.3
   beta D-Galactose <=> Galactose  (cytosol)

33. Pyrimidine-5'-nucleotide phosphoribo(deoxyribo)hydrolase, EC 3.2.2.10
   H2O + Pyrimidine 5'-nucleotide => 3 H+ + ribose-5-phosphate + Pyrimidine  (cytosol)

34. D-Sedoheptulose-7-phosphate:thiamin diphosphate, EC 2.2.1.1
   TPP + Sedoheptulose7-phosphate <=> ribose-5-phosphate + 2-(1,2-Dihydroxyethyl)-TPP  (cytosol)

35. D-xylulose-5-phosphate:thiamin diphosphate, EC 2.2.1.1, 2.2.1.3
   TPP + D-Xylulose5-phosphate <=> Glyceraldehyde3-phosphate + 2-(1,2-Dihydroxyethyl)-TPP  (cytosol)

36. Hypothetical enzyme
   H2O + Pyruvate + Glyceraldehyde3-phosphate => Phosphate + CO2 + 1-Deoxy-D-xylulose  (cytosol)

37. thiazole synthesis from xylulose
   L-Tyrosine + L-Cysteine + 1-Deoxy-D-xylulose => H2O + CO2 + NH3 + Pyruvate + 2 H+ + 4-Methyl-5--2-hydroxyethyl-thiazole + 4-Hydroxy-benzylalcohol  (cytosol)

38. 2-Acetolactate pyruvate-lyase (carboxylating), EC 2.2.1.6
   TPP + ALCTT <=> Pyruvate + 2-Hydroxyethyl-ThPP  (cytosol)

39. rxn90004, EC 2.7.1.40
   Pyruvate + dCTP <=> Phosphoenolpyruvate + dCDP  (cytosol)

40. CTP:pyruvate O2-phosphotransferase, EC 2.7.1.40
   Phosphoenolpyruvate + CDP => Pyruvate + CTP  (cytosol)

41. rxn90005, EC 2.7.1.40
   Pyruvate + TTP <=> Phosphoenolpyruvate + dTDP  (cytosol)

42. UTP:pyruvate O2-phosphotransferase, EC 2.7.1.40
   UDP + Phosphoenolpyruvate => Pyruvate + UTP  (cytosol)

43. ribonucleoside-triphosphate reductase (UTP) (flavodoxin)
   UTP + flavodoxin (reduced) <=> H2O + dUTP + flavodoxin (oxidized)  (cytosol)

44. flavodoxin reductase (NADPH), EC 1.18.1.2
   NADPH + H+ + flavodoxin (oxidized) <=> NADP + flavodoxin (reduced)  (cytosol)

45. ribonucleoside-triphosphate reductase (ATP) (flavodoxin)
   ATP + flavodoxin (reduced) <=> H2O + dATP + flavodoxin (oxidized)  (cytosol)

46. rxn90003, EC 2.7.2.3
   H+ + dATP + 3-Phosphoglycerate <=> dADP + 1,3-Bisphospho-D-glycerate  (cytosol)

47. rxn90002, EC 2.7.2.3
   H+ + 3-Phosphoglycerate + dGTP <=> 1,3-Bisphospho-D-glycerate + dGDP  (cytosol)

48. ribonucleoside-triphosphate reductase (CTP) (flavodoxin)
   CTP + flavodoxin (reduced) <=> H2O + dCTP + flavodoxin (oxidized)  (cytosol)

49. UDP-N-acetylglucosamine diphosphorylase, EC 2.7.7.23
   UTP + N-Acetyl-D-glucosamine1-phosphate <=> PPi + UDP-N-acetyl-D-galactosamine  (cytosol)

50. UDP-N-acetyl-D-galactosamine pyrophosphohydrolase (periplasm), EC 3.6.1.45
   H2O + UDP-N-acetyl-D-galactosamine => UMP + N-Acetyl-D-galactosamine 1-phosphate  (cytosol)

51. UDPMurAc(oyl-L-Ala-D-gamma-Glu-L-Lys-D-Ala-D-Ala):undecaprenyl-, EC 2.7.8.13
   Undecaprenylphosphate + UDP-N-acetylmuramoyl-L-alanyl-D-glutamyl-L-lysyl-D-alanyl-D-alanine <=> UMP + N-acetylmuramoyl-L-alanyl-D-glutamyl-L-lysyl-D-alanyl-D-alanine-diphosphoundecaprenol  (cytosol)

52. UDP-N-acetylglucosamine-N-acetylmuramyl-(pentapeptide)pyrophosphoryl-undecaprenol N-acetylglucosamine transferase, EC 2.4.1.227
   UDP-N-acetylglucosamine + N-acetylmuramoyl-L-alanyl-D-glutamyl-L-lysyl-D-alanyl-D-alanine-diphosphoundecaprenol <=> UDP + Undecaprenyl-diphospho-N-acetylmuramoyl-(N-acetylglucosamine)-L-alanyl-D-glutamyl-L-lysyl-D-alanyl-D-alanine  (cytosol)

53. Undecaprenyl-diphospho-N-acetylmuramoyl-(N-acetylglucosamine)-, EC 6.3.1.2
   ATP + NH3 + Undecaprenyl-diphospho-N-acetylmuramoyl-(N-acetylglucosamine)-L-alanyl-D-glutamyl-L-lysyl-D-alanyl-D-alanine => ADP + Phosphate + H+ + Undecaprenyl-diphospho-N-acetylmuramoyl-(N-acetylglucosamine)-L-alanyl-D-glutaminyl-L-lysyl-D-alanyl-D-alanine  (cytosol)

54. ITP:pyruvate O2-phosphotransferase, EC 2.7.1.40
   Phosphoenolpyruvate + IDP => Pyruvate + ITP  (cytosol)

55. adentylate kinase (ITP), EC 2.7.4.3
   AMP + ITP <=> ADP + IDP  (cytosol)

56. CTP:N-acylneuraminate cytidylyltransferase, EC 2.7.7.43
   CTP + N-Acylneuraminate => PPi + CMP-N-acylneuraminate  (cytosol)

57. CDP-diacylglycerol synthetase (n-C12:0), EC 2.7.7.41
   CTP + 1,2-didodecanoyl-sn-glycerol 3-phosphate <=> PPi + CDP-1,2-didodecanoylglycerol  (cytosol)

58. Phosphatidylglycerol synthase (n-C12:0), EC 2.7.8.5
   Glycerol-3-phosphate + CDP-1,2-didodecanoylglycerol <=> CMP + Phosphatidylglycerophosphate didodecanoyl  (cytosol)

59. phosphatidylglycerol phosphate phosphatase (n-C14:0), EC 3.1.3.27
   H2O + Phosphatidylglycerophosphate didodecanoyl => Phosphate + H+ + Phosphatidylglycerol didodecanoyl  (cytosol)

60. CDP-diacylglycerol synthetase (n-C14:0), EC 2.7.7.41
   CTP + 1,2-ditetradecanoyl-sn-glycerol 3-phosphate <=> PPi + CDP-1,2-ditetradecanoylglycerol  (cytosol)

61. Phosphatidylglycerol synthase (n-C14:0), EC 2.7.8.5
   Glycerol-3-phosphate + CDP-1,2-ditetradecanoylglycerol <=> CMP + Phosphatidylglycerophosphate ditetradecanoyl  (cytosol)

62. phosphatidylglycerol phosphate phosphatase (n-C14:0), EC 3.1.3.27
   H2O + Phosphatidylglycerophosphate ditetradecanoyl => Phosphate + H+ + Phosphatidylglycerol ditetradecanoyl  (cytosol)

63. CDP-diacylglycerol synthetase (n-C14:1), EC 2.7.7.41
   CTP + 1,2-ditetradec-7-enoyl-sn-glycerol 3-phosphate <=> PPi + CDP-1,2-ditetradec-7-enoylglycerol  (cytosol)

64. Phosphatidylglycerol synthase (n-C14:1), EC 2.7.8.5
   Glycerol-3-phosphate + CDP-1,2-ditetradec-7-enoylglycerol <=> CMP + Phosphatidylglycerophosphate ditetradec-7-enoyl  (cytosol)

65. phosphatidylglycerol phosphate phosphatase (n-C14:1), EC 3.1.3.27
   H2O + Phosphatidylglycerophosphate ditetradec-7-enoyl => Phosphate + H+ + Phosphatidylglycerol ditetradec-7-enoyl  (cytosol)

66. CDP-diacylglycerol synthetase (n-C16:0), EC 2.7.7.41
   CTP + 1,2-dihexadecanoyl-sn-glycerol 3-phosphate <=> PPi + CDP-1,2-dihexadecanoylglycerol  (cytosol)

67. Phosphatidylglycerol synthase (n-C16:0), EC 2.7.8.5
   Glycerol-3-phosphate + CDP-1,2-dihexadecanoylglycerol => CMP + Phosphatidylglycerophosphate dihexadecanoyl  (cytosol)

68. phosphatidylglycerol phosphate phosphatase (n-C16:0), EC 3.1.3.27
   H2O + Phosphatidylglycerophosphate dihexadecanoyl => Phosphate + H+ + Phosphatidylglycerol dihexadecanoyl  (cytosol)

69. CDP-diacylglycerol synthetase (n-C16:1), EC 2.7.7.41
   CTP + 1,2-dihexadec-9-enoyl-sn-glycerol 3-phosphate <=> PPi + CDP-1,2-dihexadec-9-enoylglycerol  (cytosol)

70. Phosphatidylglycerol synthase (n-C16:1), EC 2.7.8.5
   Glycerol-3-phosphate + CDP-1,2-dihexadec-9-enoylglycerol <=> CMP + Phosphatidylglycerophosphate dihexadec-9-enoyl  (cytosol)

71. phosphatidylglycerol phosphate phosphatase (n-C16:1), EC 3.1.3.27
   H2O + Phosphatidylglycerophosphate dihexadec-9-enoyl => Phosphate + H+ + Phosphatidylglycerol dihexadec-9-enoyl  (cytosol)

72. CDP-diacylglycerol synthetase (n-C18:0), EC 2.7.7.41
   CTP + 1,2-dioctadecanoyl-sn-glycerol 3-phosphate <=> PPi + CDP-1,2-dioctadecanoylglycerol  (cytosol)

73. Phosphatidylglycerol synthase (n-C18:0), EC 2.7.8.5
   Glycerol-3-phosphate + CDP-1,2-dioctadecanoylglycerol <=> CMP + Phosphatidylglycerophosphate dioctadecanoyl  (cytosol)

74. phosphatidylglycerol phosphate phosphatase (n-C18:0), EC 3.1.3.27
   H2O + Phosphatidylglycerophosphate dioctadecanoyl => Phosphate + H+ + Phosphatidylglycerol dioctadecanoyl  (cytosol)

75. CDP-diacylglycerol synthetase (n-C18:1), EC 2.7.7.41
   CTP + 1,2-dioctadec-11-enoyl-sn-glycerol 3-phosphate <=> PPi + CDP-1,2-dioctadec-11-enoylglycerol  (cytosol)

76. Phosphatidylglycerol synthase (n-C18:1), EC 2.7.8.5
   Glycerol-3-phosphate + CDP-1,2-dioctadec-11-enoylglycerol <=> CMP + Phosphatidylglycerophosphate dioctadec-11-enoyl  (cytosol)

77. phosphatidylglycerol phosphate phosphatase (n-C18:1), EC 3.1.3.27
   H2O + Phosphatidylglycerophosphate dioctadec-11-enoyl => Phosphate + H+ + Phosphatidylglycerol dioctadec-11-enoyl  (cytosol)

78. phosphopantothenate-cysteine ligase, EC 6.3.2.5
   CTP + L-Cysteine + 4-phosphopantothenate => Phosphate + H+ + CDP + (R)-4'-Phosphopantothenoyl-L-cysteine  (cytosol)

79. isoheptadecanoyl-phosphatidate cytidylyltransferase, EC 2.7.7.41
   CTP + 1,2-diisoheptadecanoyl-sn-glycerol 3-phosphate <=> PPi + CDP-1,2-diisoheptadecanoylglycerol  (cytosol)

80. isoheptadecanoyl-CDPdiacylglycerol:sn-glycerol-3-phosphate 3-phosphatidyltransferase, EC 2.7.8.5
   Glycerol-3-phosphate + CDP-1,2-diisoheptadecanoylglycerol => CMP + Diisoheptadecanoylphosphatidylglycerophosphate  (cytosol)

81. isoheptadecanoyl-Phosphatidylglycerophosphate phosphohydrolase, EC 3.1.3.27
   H2O + Diisoheptadecanoylphosphatidylglycerophosphate => Phosphate + H+ + Diisoheptadecanoylphosphatidylglycerol  (cytosol)

82. anteisoheptadecanoyl-phosphatidate cytidylyltransferase, EC 2.7.7.41
   CTP + 1,2-dianteisoheptadecanoyl-sn-glycerol 3-phosphate <=> PPi + CDP-1,2-dianteisoheptadecanoylglycerol  (cytosol)

83. anteisoheptadecanoyl-CDPdiacylglycerol:sn-glycerol-3-phosphate 3-phosphatidyltransferase, EC 2.7.8.5
   Glycerol-3-phosphate + CDP-1,2-dianteisoheptadecanoylglycerol => CMP + Dianteisoheptadecanoylphosphatidylglycerophosphate  (cytosol)

84. anteisoheptadecanoyl-Phosphatidylglycerophosphate phosphohydrolase, EC 3.1.3.27
   H2O + Dianteisoheptadecanoylphosphatidylglycerophosphate => Phosphate + H+ + Dianteisoheptadecanoylphosphatidylglycerol  (cytosol)

85. isotetradecanoyl-phosphatidate cytidylyltransferase, EC 2.7.7.41
   CTP + 1,2-diisotetradecanoyl-sn-glycerol 3-phosphate <=> PPi + CDP-1,2-diisotetradecanoylglycerol  (cytosol)

86. isotetradecanoyl-CDPdiacylglycerol:sn-glycerol-3-phosphate 3-phosphatidyltransferase, EC 2.7.8.5
   Glycerol-3-phosphate + CDP-1,2-diisotetradecanoylglycerol => CMP + Diisotetradecanoylphosphatidylglycerophosphate  (cytosol)

87. isotetradecanoyl-Phosphatidylglycerophosphate phosphohydrolase, EC 3.1.3.27
   H2O + Diisotetradecanoylphosphatidylglycerophosphate => Phosphate + H+ + Diisotetradecanoylphosphatidylglycerol  (cytosol)

88. isopentadecanoyl-phosphatidate cytidylyltransferase, EC 2.7.7.41
   CTP + 1,2-diisopentadecanoyl-sn-glycerol 3-phosphate <=> PPi + CDP-1,2-diisopentadecanoylglycerol  (cytosol)

89. isopentadecanoyl-CDPdiacylglycerol:sn-glycerol-3-phosphate 3-phosphatidyltransferase, EC 2.7.8.5
   Glycerol-3-phosphate + CDP-1,2-diisopentadecanoylglycerol => CMP + Diisopentadecanoylphosphatidylglycerophosphate  (cytosol)

90. isopentadecanoyl-Phosphatidylglycerophosphate phosphohydrolase, EC 3.1.3.27
   H2O + Diisopentadecanoylphosphatidylglycerophosphate => Phosphate + H+ + Diisopentadecanoylphosphatidylglycerol  (cytosol)

91. anteisopentadecanoyl-phosphatidate cytidylyltransferase, EC 2.7.7.41
   CTP + 1,2-dianteisopentadecanoyl-sn-glycerol 3-phosphate <=> PPi + CDP-1,2-dianteisopentadecanoylglycerol  (cytosol)

92. anteisopentadecanoyl-CDPdiacylglycerol:sn-glycerol-3-phosphate 3-phosphatidyltransferase, EC 2.7.8.5
   Glycerol-3-phosphate + CDP-1,2-dianteisopentadecanoylglycerol => CMP + Dianteisopentadecanoylphosphatidylglycerophosphate  (cytosol)

93. anteisopentadecanoyl-Phosphatidylglycerophosphate phosphohydrolase, EC 3.1.3.27
   H2O + Dianteisopentadecanoylphosphatidylglycerophosphate => Phosphate + H+ + Dianteisopentadecanoylphosphatidylglycerol  (cytosol)

94. isohexadecanoyl-phosphatidate cytidylyltransferase, EC 2.7.7.41
   CTP + 1,2-diisohexadecanoyl-sn-glycerol 3-phosphate <=> PPi + CDP-1,2-diisohexadecanoylglycerol  (cytosol)

95. isohexadecanoyl-CDPdiacylglycerol:sn-glycerol-3-phosphate 3-phosphatidyltransferase, EC 2.7.8.5
   Glycerol-3-phosphate + CDP-1,2-diisohexadecanoylglycerol => CMP + Diisohexadecanoylphosphatidylglycerophosphate  (cytosol)

96. isohexadecanoyl-Phosphatidylglycerophosphate phosphohydrolase, EC 3.1.3.27
   H2O + Diisohexadecanoylphosphatidylglycerophosphate => Phosphate + H+ + Diisohexadecanoylphosphatidylglycerol  (cytosol)

97. (S)-2-Aceto-2-hydroxybutanoate pyruvate-lyase (carboxylating), EC 2.2.1.6
   2-Oxobutyrate + 2-Hydroxyethyl-ThPP => TPP + 2-Aceto-2-hydroxybutanoate  (cytosol)

98. Pyrimidine-nucleoside:orthophosphate alpha-D-ribosyltransferase, EC 2.4.2.2
   Phosphate + N-D-Ribosylpyrimidine <=> Pyrimidine + Ribose 1-phosphate  (cytosol)

99. Purine nucleoside:orthophosphate ribosyltransferase, EC 2.4.2.1
   Phosphate + H+ + Nebularine <=> Purine + Ribose 1-phosphate  (cytosol)

100. ATP:streptomycin 3''-adenylyltransferase, EC 2.7.7.47
   ATP + Streptomycin => PPi + 3''-Adenylylstreptomycin  (cytosol)

101. D-O-Phosphoserine phosphohydrolase, EC 3.1.3.3
   H2O + D-O-Phosphoserine => Phosphate + H+ + D-Serine  (cytosol)

102. 2-Propyn-1-al:NAD+ oxidoreductase, EC 1.2.1.3
   H2O + NAD + 2-Propyn-1-al => NADH + 2 H+ + Propynoate  (cytosol)

103. dTDPglucose 4-epimerase, EC 5.1.3.2
   dTDPglucose <=> dTDP-galactose  (cytosol)

104. 2-Acetolactate methylmutase, EC 5.4.99.3, 1.1.1.86
   2-Oxo-3-hydroxyisovalerate => ALCTT  (cytosol)

105. 3'-Ribonucleotide phosphohydrolase, EC 3.1.3.6
   H2O + 3'-Ribonucleotide => Phosphate + H+ + Ribonucleoside  (cytosol)

106. 1-Palmitoylglycerol-3-phosphate:NADP+ oxidoreductase, EC 1.1.1.101
   NADPH + H+ + Palmitoylglycerone phosphate => NADP + 1-Palmitoylglycerol 3-phosphate  (cytosol)

107. Nucleoside-2',3'-cyclic-phosphate 3'-nucleotidohydrolase, EC 3.1.4.16
   H2O + 2',3'-Cyclic nucleotide => Nucleoside 3'-phosphate  (cytosol)

108. Galactosylglycerol galactohydrolase, EC 3.2.1.23
   H2O + Galactosylglycerol => Glycerol + Galactose  (cytosol)

109. N-Acetylmuramoyl-Ala amidohydrolase, EC 3.5.1.28
   H2O + N-Acetylmuramoyl-Ala <=> L-Alanine + N-Acetyl-D-muramoate  (cytosol)

110. N-Acetylmuramoyl-Ala amidohydrolase, EC 3.5.1.28
   H2O + N-Acetylmuramoyl-Ala <=> L-Alanine + N-Acetylmuramate  (cytosol)

111. Trihexosylceramide N-acetylhexosaminohydrolase, EC 3.2.1.52
   H2O + Globoside => N-Acetyl-D-chondrosamine + Trihexosylceramide  (cytosol)

112. 3-Phospho-D-erythronate hydro-lyase, EC 4.2.1.11
   3-Phospho-D-erythronate <=> H2O + Phosphoenol-4-deoxy-3-tetrulosonate  (cytosol)

113. (S)-4-Amino-5-oxopentanoate:NADP+ 5-oxidoreductase, EC 1.2.1.41
   NADP + Phosphate + L-Glutamate1-semialdehyde <=> NADPH + L-Glutamyl 1-phosphate  (cytosol)

114. ATP:L-methione S-adenosyltransferase, EC 2.5.1.6
   H2O + ATP + Selenomethionine <=> Phosphate + PPi + Se-Adenosylselenomethionine  (cytosol)

115. dTDP-6-deoxy-L-mannose:NADP+ 4-oxidoreductase, EC 1.1.1.133
   NADPH + H+ + GDP-4-oxo-L-rhamnose => NADP + GDP-L-rhamnose  (cytosol)

116. rxn03282, EC 1.1.1.1
   NAD + 5beta-Cholestane-3alpha,7alpha,26-triol <=> NADH + H+ + 3alpha,7alpha-Dihydroxy-5beta-cholestan-26-al  (cytosol)

117. 3alpha,7alpha-Dihydroxy-5beta-cholestan-26-al:NAD+ oxidoreductase, EC 1.2.1.3
   H2O + NAD + 3alpha,7alpha-Dihydroxy-5beta-cholestan-26-al => NADH + 2 H+ + 3alpha,7alpha-Dihydroxy-5beta-cholestanate  (cytosol)

118. Selenocystathionine Lysteine-lyase (deaminating), EC 4.4.1.1
   H2O + Selenocystathionine <=> NH3 + 2-Oxobutyrate + Selenocysteine  (cytosol)

119. Se-Adenosylselenohomocysteine hydrolase, EC 3.3.1.1
   H2O + Se-Adenosylselenohomocysteine <=> Adenosine + Selenohomocysteine  (cytosol)

120. Undecaprenyl-diphospho-N-acetylmuramoyl-(N-acetylglucosamine)-, EC 6.3.1.2
   ATP + NH3 + Undecaprenyl-diphospho-N-acetylmuramoyl--N-acetylglucosamine-L-ala-D-glu-meso-2-6-diaminopimeloyl-D-ala-D-ala => ADP + Phosphate + H+ + Undecaprenyl-diphospho-N-acetylmuramoyl-(N-acetylglucosamine)-L-alanyl-D-glutaminyl-meso-2,6-diaminopimeloyl-D-alanyl-D-alanine  (cytosol)

121. Gal-beta1->3GalNAc-beta1->4Gal-beta1->4Glc-beta1->1'Cer, EC 3.2.1.23
   H2O + GA1 => Galactose + GA2  (cytosol)

122. beta-D-Galactosyl-1,4-beta-D-glucosylceramide, EC 3.2.1.52
   H2O + GA2 => N-Acetyl-D-chondrosamine + LacCer  (cytosol)

123. rxn03548, EC 1.1.1.1
   trans-3-Chloro-2-propene-1-ol => 2 H+ + 3-Chloroallyl aldehyde  (cytosol)

124. ADPglucose:sn-glycerol-3-phosphate 2-beta-D-glucosyltransferase, EC 1.2.1.3
   H2O + 3-Chloroallyl aldehyde => 3 H+ + cis-3-Chloroacrylic acid  (cytosol)

125. rxn03549, EC 1.1.1.1
   cis-3-Chloro-2-propene-1-ol => 2 H+ + 3-Chloroallyl aldehyde  (cytosol)

126. trans-hexaprenyltranstransferase, EC 2.5.1.30
   Isopentenyldiphosphate + all-trans-Hexaprenyl diphosphate => PPi + all-trans-Heptaprenyl diphosphate  (cytosol)

127. rxn12008, EC 2.5.1.-
   Isopentenyldiphosphate + all-trans-Heptaprenyl diphosphate => PPi + Farnesylfarnesylgeraniol  (cytosol)

128. (E)-octaprenyl-diphosphate:isopentenyl-diphosphate, EC 2.5.1.11
   Isopentenyldiphosphate + Farnesylfarnesylgeraniol => PPi + Solanesyl diphosphate  (cytosol)

129. (E)-nonaprenyl-diphosphate:isopentenyl-diphosphatenonaprenyltranstransferase, EC 2.5.1.-
   Isopentenyldiphosphate + Solanesyl diphosphate => PPi + all trans Decaprenyl diphosphate  (cytosol)

130. di-trans,poly-cis-decaprenyl-diphosphate:isopentenyl-diphosphate, EC 2.5.1.31
   Isopentenyldiphosphate + all trans Decaprenyl diphosphate => PPi + Bactoprenyl diphosphate  (cytosol)

131. murein polymerizing transglycosylase 2 (three linked units)
   Undecaprenyl-diphospho-N-acetylmuramoyl--N-acetylglucosamine-L-ala-D-glu-meso-2-6-diaminopimeloyl-D-ala-D-ala + two linked disacharide pentapeptide murein units (uncrosslinked, middle of chain) <=> Bactoprenyl diphosphate + three linked disacharide pentapeptide murein units (uncrosslinked, middle of chain)  (cytosol)

132. murein crosslinking transpeptidase 1A:(A2pm->D-ala) (periplasm)
   three linked disacharide pentapeptide murein units (uncrosslinked, middle of chain) <=> 2 D-Alanine + three disacharide linked murein units (pentapeptide crosslinked tetrapeptide (A2pm->D-ala) tetrapeptide corsslinked tetrapeptide (A2pm->D-ala)) (middle of chain)  (cytosol)

133. murein D,D-carboxypeptidase (murein5px4p) (periplasm), EC 3.4.16.4
   H2O + two disacharide linked murein units, pentapeptide crosslinked tetrapeptide (A2pm->D-ala) (middle of chain) <=> D-Alanine + two disacharide linked murein units, tetrapeptide corsslinked tetrapeptide (A2pm->D-ala) (middle of chain)  (cytosol)

134. murein D,D-carboxypeptidase (murein5px4px4p) (periplasm), EC 3.4.16.4
   H2O + three disacharide linked murein units (pentapeptide crosslinked tetrapeptide (A2pm->D-ala) tetrapeptide corsslinked tetrapeptide (A2pm->D-ala)) (middle of chain) <=> D-Alanine + three disacharide linked murein units (tetrapeptide crosslinked tetrapeptide (A2pm->D-ala) & tetrapeptide corsslinked tetrapeptide (A2pm->D-ala)) (middle of chain)  (cytosol)

135. murein D,D-carboxypeptidase (murein5p5p) (periplasm), EC 3.4.16.4
   H2O + two linked disacharide pentapeptide murein units (uncrosslinked, middle of chain) <=> D-Alanine + two linked disacharide pentapeptide and tetrapeptide murein units (uncrosslinked, middle of chain)  (cytosol)

136. murein D,D-carboxypeptidase (murein5p4p) (periplasm), EC 3.4.16.4
   H2O + two linked disacharide pentapeptide and tetrapeptide murein units (uncrosslinked, middle of chain) <=> D-Alanine + two linked disacharide tetrapeptide murein units (uncrosslinked, middle of chain)  (cytosol)

137. murein D,D-carboxypeptidase (murein5p3p) (periplasm), EC 3.4.16.4
   H2O + two linked disacharide pentapeptide and tripeptide murein units (uncrosslinked, middle of chain) <=> D-Alanine + two linked disacharide tetrapeptide and tripeptide murein units (uncrosslinked, middle of chain)  (cytosol)

138. murein L,D-carboxypeptidase (murein4p4p) (periplasm), EC 3.4.17.13
   H2O + two linked disacharide tetrapeptide murein units (uncrosslinked, middle of chain) <=> D-Alanine + two linked disacharide tetrapeptide and tripeptide murein units (uncrosslinked, middle of chain)  (cytosol)

139. murein L,D-carboxypeptidase (murein4p3p) (periplasm), EC 3.4.17.13
   H2O + two linked disacharide tetrapeptide and tripeptide murein units (uncrosslinked, middle of chain) <=> D-Alanine + two linked disacharide tripeptide murein units (uncrosslinked, middle of chain)  (cytosol)

140. murein D,D-endopeptidase (murein5px4p) (periplasm)
   H2O + two disacharide linked murein units, pentapeptide crosslinked tetrapeptide (A2pm->D-ala) (middle of chain) <=> two linked disacharide pentapeptide and tetrapeptide murein units (uncrosslinked, middle of chain)  (cytosol)

141. rxn04866, EC 1.1.1.271
   NADPH + H+ + GDP-4-keto-6-L-deoxygalactose => NADP + GDP-L-fucose  (cytosol)

142. L-iditol:NAD+ 2-oxidoreductase, EC 1.1.1.14
   NADH + H+ + L-Sorbose => NAD + L-Iditol  (cytosol)

143. CoA:NADP+ oxidoreductase, EC 1.8.1.14
   NADPH + H+ + CoA-disulfide => NADP + 2 CoA  (cytosol)

144. 5'-ribonucleotide phosphohydrolase, EC 3.1.3.5
   H2O + 5'-Ribonucleotide => Phosphate + H+ + Ribonucleoside  (cytosol)

145. FACOAL140(ISO), EC 6.2.1.3
   ATP + CoA + H+ + fa1 => PPi + AMP + fa1coa  (cytosol)

146. G3POA_BS, EC 2.3.1.15
   Glycerol-3-phosphate + 0.1 Palmitoyl-CoA + 0.03 strcoa + 0.03 Myristoyl-CoA + 0.07 fa11coa + 0.17 fa12coa + 0.01 fa1coa + 0.2 fa3coa + 0.34 fa4coa + 0.05 fa6coa <=> CoA + 0.01 1ag3p_BS  (cytosol)

147. glycerol-3-phosphate O-acyltransferase, EC 2.3.1.15
   Glycerol-3-phosphate + 0.1 Palmitoyl-CoA + 0.03 strcoa + 0.03 Myristoyl-CoA + 0.07 Iso-C17:0 CoA + 0.17 Anteiso-C17:0 CoA + 0.01 Iso-C14:0 CoA + 0.2 Iso-C15:0 CoA + 0.34 Anteiso-C15:0 CoA + 0.05 Iso-C16:0 CoA <=> CoA + 0.01 1ag3p_BS  (cytosol)